Roseburia_intestinalis_M50/1_SEED_model (LuisSoares/MMinte): Alanine, aspartate and glutamate metabolism
Organism: Roseburia intestinalis M50/1
14 reactions and 24 genes.
The model file names no subsystems; reactions are grouped by the subsystem or pathway that their identifiers have in BiGG, VMH, KEGG or MetaCyc, so a group may be only a fragment of its pathway.

reaction | equation | compartment | EC | gene rule | PMID
rxn00262_c0: L-Aspartic acid:oxygen oxidoreductase (deaminating) | H2O + O2 + L-Aspartate => NH3 + H2O2 + Oxaloacetate | cytosol_0 | 1.4.3.16, 1.4.3.2 | fig|657315.3.peg.3497 | -
rxn00260_c0: L-Aspartate:2-oxoglutarate aminotransferase | 2-Oxoglutarate + L-Aspartate <=> L-Glutamate + Oxaloacetate | cytosol_0 | 2.6.1.1 | fig|657315.3.peg.2703 or fig|657315.3.peg.1037 or fig|657315.3.peg.1958 | -
rxn00555_c0: L glutamine D fructose 6 phosphate isomerase deaminating | L-Glutamine + D-fructose-6-phosphate <=> L-Glutamate + D-Glucosamine phosphate | cytosol_0 | 2.6.1.16 | fig|657315.3.peg.833 | -
rxn00187_c0: L-Glutamate:ammonia ligase (ADP-forming) | ATP + NH3 + L-Glutamate => ADP + Phosphate + L-Glutamine + H+ | cytosol_0 | 6.3.1.2 | fig|657315.3.peg.159 or fig|657315.3.peg.2379 | -
rxn00416_c0: L-aspartate:L-glutamine amido-ligase (AMP-forming) | H2O + ATP + L-Aspartate + L-Glutamine => PPi + AMP + L-Glutamate + 2 H+ + L-Asparagine | cytosol_0 | 6.3.5.4 | fig|657315.3.peg.2905 or fig|657315.3.peg.1918 | -
rxn00184_c0: L-Glutamate:NADP+ oxidoreductase (deaminating) | H2O + NADP + L-Glutamate <=> NADPH + NH3 + 2-Oxoglutarate + H+ | cytosol_0 | 1.4.1.3, 1.4.1.4 | fig|657315.3.peg.16 | -
rxn00085_c0: L-Glutamate:NADP+ oxidoreductase (transaminating) | NADP + 2 L-Glutamate <=> NADPH + 2-Oxoglutarate + L-Glutamine + H+ | cytosol_0 | 1.4.1.13 | fig|657315.3.peg.2265 and fig|657315.3.peg.2264 | -
rxn00189_c0: L-Glutamine amidohydrolase | H2O + L-Glutamine => NH3 + L-Glutamate | cytosol_0 | 3.5.1.2, 3.5.1.38, 6.3.5.4 | fig|657315.3.peg.766 | -
rxn00194_c0: L glutamate 1 carboxy lyase 4 aminobutanoate forming | L-Glutamate + H+ => CO2 + GABA | cytosol_0 | 4.1.1.15 | RefSeq.657315.3.FP929049.CDS.1342876.1344330.fwd or fig|657315.3.peg.2424 or fig|657315.3.peg.523 | -
rxn00340_c0: L-Aspartate:ammonia ligase (AMP-forming) | ATP + NH3 + L-Aspartate => PPi + AMP + 2 H+ + L-Asparagine | cytosol_0 | 6.3.1.1, 6.3.5.4 | fig|657315.3.peg.2431 | -
rxn00272_c0: L-Alanine:glyoxylate aminotransferase | L-Alanine + Glyoxalate <=> Pyruvate + Glycine | cytosol_0 | 2.6.1.44 | unknown gene and fig|657315.3.peg.1082 | -
rxn00113_c0: Carbon dioxide ammonia ligase ADP forming carbamate phosphorylating | H2O + 2 ATP + CO2 + NH3 <=> 2 ADP + Phosphate + 3 H+ + Carbamoylphosphate | cytosol_0 | 6.3.4.16, 6.3.4.16- | RefSeq.657315.3.FP929049.CDS.3014457.3016064.rev or fig|657315.3.peg.147 | -
rxn01434_c0: L-Citrulline:L-aspartate ligase (AMP-forming) | ATP + L-Aspartate + Citrulline <=> PPi + AMP + 2 H+ + L-Argininosuccinate | cytosol_0 | 6.3.4.5 | RefSeq.657315.3.FP929049.CDS.1791727.1792959.rev or fig|657315.3.peg.2887 | -
rxn00802_c0: 2 Nomega L argininosuccinate arginine lyase fumarate forming | L-Argininosuccinate <=> L-Arginine + Fumarate | cytosol_0 | 4.3.2.1 | RefSeq.657315.3.FP929049.CDS.2477723.2479147.rev or fig|657315.3.peg.3586 | -